One subsystem of EMBL GEMs Faecalicoccus pleomorphus DSM 20574, a genome-scale metabolic model of Faecalicoccus pleomorphus DSM 20574: 19 reactions.
The model file names no subsystems; reactions are grouped by the subsystem or pathway that their identifiers have in BiGG, VMH, KEGG or MetaCyc, so a group may be only a fragment of its pathway.

- L-Aspartate [extracellular space] <-> L-Aspartate [periplasm]. L-aspartate transport via diffusion (extracellular to periplasm), no gene assigned.
- Calcium [extracellular space] <-> Calcium [periplasm]. Calcium (Ca+2) transport via diffusion (extracellular to periplasm) (EC 3.6.3.8), no gene assigned.
- Cadmium [extracellular space] <-> Cadmium [periplasm]. Cadmium (Cd+2) transport via diffusion (extracellular to periplasm), no gene assigned.
- Chloride [extracellular space] <-> Chloride [periplasm]. Chloride (Cl-1) transport via diffusion (extracellular to periplasm), no gene assigned.
- Co2+ [extracellular space] <-> Co2+ [periplasm]. Cobalt (Co+2) transport via diffusion (extracellular to periplasm), no gene assigned.
- L-Cysteine [extracellular space] <-> L-Cysteine [periplasm]. L-cysteine transport via diffusion (extracellular to periplasm), no gene assigned.
- Formaldehyde [extracellular space] <-> Formaldehyde [periplasm]. Formaldehyde transport via diffusion (extracellular to periplasm), no gene assigned.
- L-Glutamine [extracellular space] <-> L-Glutamine [periplasm]. L-glutamine transport via diffusion (extracellular to periplasm), no gene assigned.
- L-Glutamate [extracellular space] <-> L-Glutamate [periplasm]. L-glutamate transport via diffusion (extracellular to periplasm), no gene assigned.
- Glycerol 3-phosphate [extracellular space] <-> Glycerol 3-phosphate [periplasm]. Glycerol-3-phosphate transport via diffusion (extracellular to periplasm), no gene assigned.
- H2O [extracellular space] <-> H2O [periplasm]. H2O transport via diffusion (extracellular to periplasm), spontaneous (no gene).
- Potassium [extracellular space] <-> Potassium [periplasm]. Potassium transport via diffusion (extracellular to periplasm), no gene assigned.
- Magnesium [extracellular space] <-> Magnesium [periplasm]. Magnesium (Mg+2) transport via diffusion (extracellular to periplasm), no gene assigned.
- Ammonium [extracellular space] <-> Ammonium [periplasm]. Ammonia transport via diffusion (extracellular to periplasm), spontaneous (no gene).
- Nitrite [extracellular space] <-> Nitrite [periplasm]. Nitrite transport via diffusion (extracellular to periplasm), no gene assigned.
- Ornithine [extracellular space] <-> Ornithine [periplasm]. Ornithine transport via diffusion (extracellular to periplasm), no gene assigned.
- Phosphate [extracellular space] <-> Phosphate [periplasm]. Phosphate transport via diffusion (extracellular to periplasm), no gene assigned.
- Uracil [extracellular space] <-> Uracil [periplasm]. Uracil transport via diffusion (extracellular to periplasm), no gene assigned.
- Zinc [extracellular space] <-> Zinc [periplasm]. Zinc (Zn+2) transport via diffusion (extracellular to periplasm), no gene assigned.

Subsystem: Transport, Outer Membrane Porin